One subsystem of TBhypo3219Balanced (celawson87/reverseEcology), a genome-scale metabolic model of an organism or community that the file does not name: 3 reactions and 1 gene.

1. Butanoyl-CoA:(acceptor) 2,3-oxidoreductase, EC 1.3.1.44, 1.3.99.2
   NAD + Butyryl-CoA → H+ + Crotonyl-CoA + NADH  (cytoplasm)
   Genes: kb|g.234901.CDS.317

2. 2-Methylpropanoyl-CoA:oxygen 2,3-oxidoreductase, EC 1.3.99.2
   2 Isobutyryl-CoA + O2 → 2 H2O + 2 Methacrylyl-CoA  (cytoplasm)
   Genes: kb|g.234901.CDS.317

3. (S)-2-methylbutanoyl-CoA:oxygen 2,3-oxidoreductase, EC 1.3.99.2
   O2 + 2 2-Methylbutyryl-CoA → 2 H2O + 2 Tiglyl-CoA  (cytoplasm)
   Genes: kb|g.234901.CDS.317

Subsystem: Isobutyryl-CoA to Propionyl-CoA Module|Isoleucine degradation|Acetone Butanol Ethanol Synthesis|Acetyl-CoA fermentation to Butyrate|Valine degradation